heme b biosynthesis I (aerobic) in an organism or community that the file does not name
Subsystem of Leptolyngbya_sp.O-77 (paromita98/RECONSTRUCTION-OF-GENOME-SCALE-METABOLIC-MODEL), a genome-scale metabolic model of an organism or community that the file does not name. It holds 7 reactions and 3 genes.

1. Uroporphyrinogen-III carboxy-lyase (rxn02288_c0), EC 4.1.1.37
   4 H+ + UroporphyrinogenIII -> 4 CO2 + CoproporphyrinogenIII  (cytosol)
   Genes: NZ_AP017367_1_4700643_4699639

2. Coproporphyrinogen:oxygen oxidoreductase(decarboxylating) (rxn02303_c0), EC 1.3.3.3
   2 H+ + O2 + CoproporphyrinogenIII -> 2 H2O + 2 CO2 + ProtoporphyrinogenIX  (cytosol)
   Genes: NZ_AP017367_1_1758722_1759717

3. Protoporphyrinogen-IX:oxygen oxidoreductase (rxn02304_c0), EC 1.3.3.4
   3 O2 + 2 ProtoporphyrinogenIX -> 6 H2O + 2 Protoporphyrin  (cytosol)
   Genes: NZ_AP017367_1_3867173_3866631

4. protoporphyrinogen oxidase (aerobic) (rxn09179_c0), EC 1.3.3.4
   1.5 O2 + ProtoporphyrinogenIX -> 3 H2O + Protoporphyrin  (cytosol)
   Genes: NZ_AP017367_1_3867173_3866631

5. protoporphyrinogen oxidase (anaerobic) (rxn09180_c0), EC 1.3.3.4
   3 Fumarate + ProtoporphyrinogenIX -> 3 Succinate + Protoporphyrin  (cytosol)
   Genes: NZ_AP017367_1_3867173_3866631

6. coproporphyrinogen oxidase (rxn12220_c0), EC 1.3.3.3
   2 H+ + 2 O2 + CoproporphyrinogenIII -> 2 CO2 + 2 H2O2 + ProtoporphyrinogenIX  (cytosol)
   Genes: NZ_AP017367_1_1758722_1759717

7. Uroporphyrinogen I carboxy-lyase (rxn03384_c0), EC 4.1.1.37
   4 H+ + UroporphyrinogenI -> 4 CO2 + CoproporphyrinogenI  (cytosol)
   Genes: NZ_AP017367_1_4700643_4699639

Genes: NZ_AP017367_1_4700643_4699639, NZ_AP017367_1_1758722_1759717, NZ_AP017367_1_3867173_3866631